Lactobacillus helveticus DPC 4571 (Tjmoutinho/Lactobacillus): Pentose phosphate pathway
Organism: Lactobacillus helveticus DPC 4571
13 reactions and 13 genes.
The model file names no subsystems; reactions are grouped by the subsystem or pathway that their identifiers have in BiGG, VMH, KEGG or MetaCyc, so a group may be only a fragment of its pathway.

- ATP + D-Ribose <-> ADP + H+ + ribose-5-phosphate in the cytosol. ATP:D-ribose 5-phosphotransferase (EC 2.7.1.15), encoded by 405566_._6_._peg_._2105 or 405566_._6_._peg_._632.
- ATP + ribose-5-phosphate <-> AMP + H+ + PRPP in the cytosol. ATP:D-ribose-5-phosphate diphosphotransferase (EC 2.7.6.1), encoded by 405566_._6_._peg_._145 or 405566_._6_._peg_._249.
- Ribose 1-phosphate <-> ribose-5-phosphate in the cytosol. D-Ribose 1,5-phosphomutase (EC 5.4.2.2, 5.4.2.7), encoded by 405566_._6_._peg_._2117.
- ATP + 2-keto-3-deoxygluconate <-> ADP + H+ + 2-Keto-3-deoxy-6-phosphogluconate in the cytosol. ATP:2-dehydro-3-deoxy-D-gluconate 6-phosphotransferase (EC 2.7.1.178, 2.7.1.45), encoded by 405566_._6_._peg_._2137.
- ATP + Glycerate <-> ADP + H+ + 2-Phospho-D-glycerate in the cytosol. ATP:(R)-glycerate 2-phosphotransferase (EC 2.7.1.-, 2.7.1.165, 2.7.1.31), encoded by 405566_._6_._peg_._1155.
- ADP + H+ + deoxyribose-5-phosphate <-> ATP + Thyminose in the cytosol. Deoxyribokinase (EC 2.7.1.15), encoded by 405566_._6_._peg_._2105 or 405566_._6_._peg_._632.
- ATP + GLCN <-> ADP + H+ + 6-Phospho-D-gluconate in the cytosol. ATP:D-Gluconate 6-phosphotransferase (EC 2.7.1.12), encoded by 405566_._6_._peg_._389 or 405566_._6_._peg_._389.
- NADP + 6-Phospho-D-gluconate -> NADPH + CO2 + D-Ribulose5-phosphate in the cytosol. 6-Phospho-D-gluconate:NADP+ 2-oxidoreductase (decarboxylating) (EC 1.1.1.351, 1.1.1.44), encoded by 405566_._6_._peg_._2232.
- D-Ribulose5-phosphate <-> D-Xylulose5-phosphate in the cytosol. D-Ribulose-5-phosphate 3-epimerase (EC 5.1.3.1), encoded by 405566_._6_._peg_._1477.
- Phosphate + D-Xylulose5-phosphate -> H2O + Glyceraldehyde3-phosphate + Acetylphosphate in the cytosol. D-Xylulose 5-phosphate D-glyceraldehyde-3-phosphate-lyase (adding phosphate; acetyl-phosphate-forming) (EC 4.1.2.22, 4.1.2.9), encoded by 405566_._6_._peg_._651.
- D-Ribulose5-phosphate -> ribose-5-phosphate in the cytosol. D-ribose-5-phosphate aldose-ketose-isomerase (EC 5.3.1.6), no gene assigned.
- NADP + beta-D-Glucose 6-phosphate <-> NADPH + H+ + 6-phospho-D-glucono-1-5-lactone in the cytosol. beta-D-Glucose-6-phosphate:NADP+ 1-oxoreductase (EC 1.1.1.49), encoded by 405566_._6_._peg_._448.
- H2O + 6-phospho-D-glucono-1-5-lactone -> H+ + 6-Phospho-D-gluconate in the cytosol. 6-Phospho-D-glucono-1,5-lactone lactonohydrolase (EC 3.1.1.31), encoded by 405566_._6_._peg_._728.